Cardiolipin Biosynthesis CL(18:2(9Z,12Z)/16:1(9Z)/22:5(4Z,7Z,10Z,13Z,16Z)/22:6(4Z,7Z,10Z,13Z,16Z,19Z)) (PW300580)

Organism: Mus musculus
Category: Metabolic
Propagated by homology from PW218872

Description
Cardiolipin (CL) is an important component of the inner mitochondrial membrane where it constitutes about 20% of the total lipid composition. It is essential for the optimal function of numerous enzymes that are involved in mitochondrial energy metabolism (Wikipedia). Cardiolipin biosynthesis occurs mainly in the mitochondria, but there also exists an alternative synthesis route for CDP-diacylglycerol that takes place in the endoplasmic reticulum. This second route may supplement this pathway. All membrane-localized enzymes are coloured dark green in the image. First, dihydroxyacetone phosphate (or glycerone phosphate) from glycolysis is used by the cytosolic enzyme glycerol-3-phosphate dehydrogenase [NAD(+)] to synthesize sn-glycerol 3-phosphate. Second, the mitochondrial outer membrane enzyme glycerol-3-phosphate acyltransferase esterifies an acyl-group to the sn-1 position of sn-glycerol 3-phosphate to form 1-acyl-sn-glycerol 3-phosphate (lysophosphatidic acid or LPA). Third, the enzyme 1-acyl-sn-glycerol-3-phosphate acyltransferase converts LPA into phosphatidic acid (PA or 1,2-diacyl-sn-glycerol 3-phosphate) by esterifying an acyl-group to the sn-2 position of the glycerol backbone. PA is then transferred to the inner mitochondrial membrane to continue cardiolipin synthesis. Fourth, magnesium-dependent phosphatidate cytidylyltransferase catalyzes the conversion of PA into CDP-diacylglycerol. Fifth, CDP-diacylglycerol--glycerol-3-phosphate 3-phosphatidyltransferase synthesizes phosphatidylglycerophosphate (PGP). Sixth, phosphatidylglycerophosphatase and protein-tyrosine phosphatase dephosphorylates PGP to form phosphatidylglycerol (PG). Last, cardiolipin synthase catalyzes the synthesis of cardiolipin by transferring a phosphatidyl group from a second CDP-diacylglycerol to PG. It requires a divalent metal cation cofactor.

Reactions among these elements
1. Dihydroxyacetone phosphate + NADH => Glycerol 3-phosphate + NAD; catalysed by Glycerol-3-phosphate dehydrogenase [NAD(+)], cytoplasmic (Gpd1)
2. Linoleoyl-CoA + Glycerol 3-phosphate => Coenzyme A + LysoPA(18:2(9Z,12Z)/0:0); catalysed by Glycerol-3-phosphate acyltransferase (Gpam), glycerol-3-phosphate acyltransferase
3. LysoPA(18:2(9Z,12Z)/0:0) + Palmitoleyl-CoA => PA(18:2(9Z,12Z)/16:1(9Z)) + Coenzyme A; catalysed by 1-Acyl-sn-glycerol-3-phosphate acyltransferase epsilon (Agpat5)
4. Cytidine triphosphate + PA(18:2(9Z,12Z)/16:1(9Z)) => Pyrophosphate + CDP-DG(18:2(9Z,12Z)/16:1(9Z)); catalysed by Phosphatidate cytidylyltransferase 2 (Cds2)
5. CDP-DG(18:2(9Z,12Z)/16:1(9Z)) + Glycerol 3-phosphate => PGP(18:2(9Z,12Z)/16:1(9Z)) + Cytidine monophosphate; catalysed by CDP-diacylglycerol--glycerol-3-phosphate 3-phosphatidyltransferase, mitochondrial (Pgs1)

Proteins
Glycerol-3-phosphate dehydrogenase [NAD(+)], cytoplasmic (Gpd1, P13707); Glycerol-3-phosphate dehydrogenase [NAD(+)], cytoplasmic (Gpd1, Q5DTS5); 1-Acyl-sn-glycerol-3-phosphate acyltransferase epsilon (Agpat5, Q9D1E8); 1-acyl-sn-glycerol-3-phosphate acyltransferase epsilon (Agpat5, Q8CGN6); Phosphatidate cytidylyltransferase 2 (Cds2, Q99L43); Phosphatidate cytidylyltransferase 2 (Cds2, Q6NSU1); CDP-diacylglycerol--glycerol-3-phosphate 3-phosphatidyltransferase, mitochondrial (Pgs1, Q8BHF7); CDP-diacylglycerol--glycerol-3-phosphate 3-phosphatidyltransferase, mitochondrial (Pgs1, Q8R4R7); Phosphatidylglycerophosphatase and protein-tyrosine phosphatase 1 (Ptpmt1, Q66GT5); Phosphatidylglycerophosphatase and protein-tyrosine phosphatase 1 (Ptpmt1, Q9D622); Glycerol-3-phosphate acyltransferase; Cardiolipin synthase

Genes in the diagram
Gpam, Crls1

Metabolites
CDP-DG(18:2(9Z,12Z)/16:1(9Z)); CDP-DG(22:5(4Z,7Z,10Z,13Z,16Z)/22:6(4Z,7Z,10Z,13Z,16Z,19Z)); Coenzyme A; Cytidine monophosphate; Cytidine triphosphate; Dihydroxyacetone phosphate; Glycerol 3-phosphate; Hydrogen Ion; Linoleoyl-CoA; LysoPA(18:2(9Z,12Z)/0:0); NAD; NADH; PA(18:2(9Z,12Z)/16:1(9Z)); Palmitoleyl-CoA; PG(16:0/16:0); PGP(18:2(9Z,12Z)/16:1(9Z)); Phosphate; Pyrophosphate; Water